Glycosphingolipid biosynthesis-lacto and neolacto series in Homo sapiens
Subsystem of blankName (saracardoso/Metabolic_Models), a genome-scale metabolic model of Homo sapiens. It holds 40 reactions and 25 genes.

- LacCer pool + UDP-N-acetylglucosamine => H+ + lc3Cer + UDP in the cytosol. MAR00859 (EC 2.4.1.206), encoded by B3GNT5.
- lc3Cer + UDP-galactose => H+ + lc4Cer + UDP in the cytosol. MAR00860 (EC 2.4.1.86), encoded by B3GALT2 or B3GALT1 or B3GALT5.
- GDP-L-fucose + lc4Cer => GDP + H+ + IV2Fuc-Lc4Cer in the cytosol. MAR00864 (EC 2.4.1.69), encoded by FUT1 or FUT2. Closed in the default model.
- IV2Fuc-Lc4Cer + UDP-N-acetyl-D-galactosamine => H+ + type I A glycolipid + UDP in the cytosol. MAR00867 (EC 2.4.1.40), encoded by ABO. Closed in the default model.
- GDP-L-fucose + type I A glycolipid => fucacgalfucgalacglcgalgluside heparan sulfate + GDP + H+ in the cytosol. MAR00870 (EC 2.4.1.65), encoded by FUT5 or FUT6 or FUT3. Closed in the default model.
- IV2Fuc-Lc4Cer + UDP-galactose => H+ + type I B glycolipid + UDP in the cytosol. MAR00868 (EC 2.4.1.37), encoded by ABO. Closed in the default model.
- G00040 + GDP + H+ <=> GDP-L-fucose + type I B glycolipid in the cytosol. MAR00873 (EC 2.4.1.65), encoded by FUT5 or FUT6 or FUT3.
- G00038 + GDP-L-fucose => GDP + H+ + type I B glycolipid in the cytosol. MAR00866 (EC 2.4.1.69), encoded by FUT1 or FUT2.
- GDP-L-fucose + sialyl-3-paragloboside => GDP + H+ + IV3NeuAc,III3Fuc-nLc4Cer in the cytosol. MAR00878 (EC 2.4.1.152, 2.4.1.-), encoded by FUT9 or FUT7 or FUT4. Closed in the default model.
- GDP-L-fucose + paragloboside => GDP + H+ + IV2Fuc-nLc4Cer in the cytosol. MAR00883 (EC 2.4.1.69), encoded by FUT1 or FUT2. Closed in the default model.
- IV2Fuc-nLc4Cer + UDP-N-acetyl-D-galactosamine => H+ + type II A antigen + UDP in the cytosol. MAR00884 (EC 2.4.1.40), encoded by ABO. Closed in the default model.
- type II A antigen + UDP-galactose => G00057 + H+ + UDP in the cytosol. MAR00885 (EC 2.4.1.-), no gene assigned. Closed in the default model.
- G00057 + GDP-L-fucose => GDP + H+ + type III H glycolipid in the cytosol. MAR00886 (EC 2.4.1.69), encoded by FUT1 or FUT2. Closed in the default model.
- type III H glycolipid + UDP-N-acetyl-D-galactosamine => H+ + type III A glycolipid + UDP in the cytosol. MAR00887 (EC 2.4.1.40), encoded by ABO. Closed in the default model.
- GDP-L-fucose + nLc8Cer => G00084 + GDP + H+ in the cytosol. MAR00893 (EC 2.4.1.152, 2.4.1.65, 2.4.1.-), encoded by FUT5 or FUT6 or FUT3 or FUT9 or FUT4. Closed in the default model.
- G00084 + GDP-L-fucose => G00085 + GDP + H+ in the cytosol. MAR00894 (EC 2.4.1.152, 2.4.1.65, 2.4.1.-), encoded by FUT5 or FUT6 or FUT3 or FUT9 or FUT4. Closed in the default model.
- G00085 + GDP-L-fucose => G00086 + GDP + H+ in the cytosol. MAR00895 (EC 2.4.1.152, 2.4.1.65, 2.4.1.-), encoded by FUT5 or FUT6 or FUT3 or FUT9 or FUT4. Closed in the default model.
- GDP-L-fucose + nLc6Cer => GDP + H+ + VI2Fuc-nLc6 in the cytosol. MAR00898 (EC 2.4.1.69), encoded by FUT1 or FUT2. Closed in the default model.
- GDP-L-fucose + VI2Fuc-nLc6 => G00081 + GDP + H+ in the cytosol. MAR00899 (EC 2.4.1.152, 2.4.1.65, 2.4.1.-), encoded by FUT5 or FUT6 or FUT3 or FUT9 or FUT4. Closed in the default model.
- G00081 + GDP-L-fucose => G00082 + GDP + H+ in the cytosol. MAR00900 (EC 2.4.1.152, 2.4.1.65, 2.4.1.-), encoded by FUT5 or FUT6 or FUT3 or FUT9 or FUT4. Closed in the default model.
- UDP-galactose + VI2Fuc-nLc6 => G00083 + H+ + UDP in the cytosol. MAR00901 (EC 2.4.1.37), encoded by ABO. Closed in the default model.
- UDP-N-acetyl-D-galactosamine + VI2Fuc-nLc6 => G00072 + H+ + UDP in the cytosol. MAR00902 (EC 2.4.1.40), encoded by ABO. Closed in the default model.
- G00072 + UDP-galactose => G00073 + H+ + UDP in the cytosol. MAR00903 (EC 2.4.1.-), no gene assigned. Closed in the default model.
- G00073 + GDP-L-fucose => G00074 + GDP + H+ in the cytosol. MAR00904 (EC 2.4.1.69), encoded by FUT1 or FUT2. Closed in the default model.
- G00074 + UDP-N-acetyl-D-galactosamine => H+ + type IIIAb + UDP in the cytosol. MAR00905 (EC 2.4.1.40), encoded by ABO. Closed in the default model.
- GDP-L-fucose + iso-nLc8Cer => GDP + H+ + monofucosyllactoisooctaosylceramide in the cytosol. MAR00908 (EC 2.4.1.69), encoded by FUT1 or FUT2.
- GDP-L-fucose + monofucosyllactoisooctaosylceramide => G00079 + GDP + H+ in the cytosol. MAR00909 (EC 2.4.1.69), encoded by FUT1 or FUT2.
- GDP-L-fucose + nLc6Cer => GDP + H+ + III3Fuc-nLc6Cer in the cytosol. MAR00911 (EC 2.4.1.152, 2.4.1.65, 2.4.1.-), encoded by FUT5 or FUT6 or FUT3 or FUT9 or FUT4. Closed in the default model.
- lc4Cer + UDP-galactose => G00038 + H+ + UDP in the cytosol. MAR00865 (EC 2.4.1.87), encoded by GBGT1.
- lc3Cer + UDP-galactose => H+ + paragloboside + UDP in the cytosol. MAR00875 (EC 2.4.1.-), encoded by B4GALT1 or B4GALT2 or B4GALT4 or B4GALT3.
- CMP-N-acetylneuraminate + paragloboside => CMP + H+ + sialyl-3-paragloboside in the cytosol. MAR00876 (EC 2.4.99.10), encoded by ST3GAL6. Closed in the default model.
- CMP-N-acetylneuraminate + sialyl-3-paragloboside => 3,8-LD1 + CMP + H+ in the cytosol. MAR00877 (EC 2.4.99.8), encoded by ST8SIA1. Closed in the default model.
- paragloboside + UDP-N-acetylglucosamine => H+ + nLc5Cer + UDP in the cytosol. MAR00889 (EC 2.4.1.149, 2.4.1.-), encoded by B3GNT2 or B4GAT1 or B3GNT4 or B3GNT3.
- nLc5Cer + UDP-galactose => H+ + nLc6Cer + UDP in the cytosol. MAR00890 (EC 2.4.1.-), encoded by B4GALT1 or B4GALT2 or B4GALT4 or B4GALT3.
- nLc6Cer + UDP-N-acetylglucosamine => H+ + nLc7Cer + UDP in the cytosol. MAR00891 (EC 2.4.1.149, 2.4.1.-), encoded by B3GNT2 or B4GAT1 or B3GNT4 or B3GNT3. Closed in the default model.
- nLc7Cer + UDP-galactose => H+ + nLc8Cer + UDP in the cytosol. MAR00892 (EC 2.4.1.-), encoded by B3GNT3. Closed in the default model.
- nLc6Cer + UDP-N-acetylglucosamine => G00077 + H+ + UDP in the cytosol. MAR00906 (EC 2.4.1.150), encoded by GCNT2.
- G00077 + UDP-galactose => H+ + iso-nLc8Cer + UDP in the cytosol. MAR00907 (EC 2.4.1.-), no gene assigned.
- CMP-N-acetylneuraminate + nLc6Cer => CMP + H+ + VI3NeuAc-nLc6Cer in the cytosol. MAR00910 (EC 2.4.99.10), encoded by ST3GAL6. Closed in the default model.
- sphingosine + UDP-galactose => H+ + psychosine + UDP in the cytosol. MAR00912 (EC 2.4.1.23), no gene assigned. Closed in the default model.

Genes: B3GNT5, B3GALT2, B3GALT1, B3GALT5, FUT1, FUT2, GBGT1, ABO, FUT5, FUT6, FUT3, B4GALT1, B4GALT2, B4GALT4, B4GALT3, ST3GAL6, ST8SIA1, FUT9, FUT7, FUT4, B3GNT2, B4GAT1, B3GNT4, B3GNT3, GCNT2